Pathway: Nicotinate and nicotinamide metabolism - Thermococcus sp. 4557
KEGG pathway the00760
Organism: Thermococcus sp. 4557 (Prokaryotes > Archaea > Methanobacteriota > Thermococcus)
Projected from a reference pathway through KEGG orthologs, so not all of it need apply to this organism.
Class: Metabolism > Metabolism of cofactors and vitamins

## NAD biosynthesis, aspartate => quinolinate => NAD (module M00115, partly present)
1) L-Aspartate => Iminoaspartate. L-Aspartate + Oxygen <=> Iminoaspartate + Hydrogen peroxide (R00481, EC 1.4.3.16). Catalysed by L-aspartate oxidase: GQS_05840.
2) Iminoaspartate => Quinolinate. Quinolinate + 2 H2O + Orthophosphate <=> Iminoaspartate + Glycerone phosphate (R04292, EC 2.5.1.72). Catalysed by quinolinate synthase: GQS_05835.
3) Quinolinate => Nicotinate D-ribonucleotide. Nicotinate D-ribonucleotide + Diphosphate + CO2 <=> Quinolinate + 5-Phospho-alpha-D-ribose 1-diphosphate (R03348, EC 2.4.2.19). Catalysed by nicotinate-nucleotide pyrophosphorylase (carboxylating): GQS_05830.
4) Nicotinate D-ribonucleotide <=> Deamino-NAD+. ATP + Nicotinate D-ribonucleotide <=> Diphosphate + Deamino-NAD+ (R03005, EC 2.7.7.1). Catalysed by nicotinamide-nucleotide adenylyltransferase: GQS_09765.
5) Deamino-NAD+ => NAD+. ATP + Deamino-NAD+ + Ammonia <=> AMP + Diphosphate + NAD+ (R00189, EC 6.3.1.5). Catalysed by NAD+ synthase: GQS_06395.

## Further reactions
* Maleic acid <=> Fumarate (R01087, EC 5.2.1.1). Catalysed by maleate isomerase: GQS_10405.
* Nicotinate D-ribonucleotide <=> Nicotinate. Nicotinate D-ribonucleotide + Diphosphate + ADP + Orthophosphate <=> Nicotinate + 5-Phospho-alpha-D-ribose 1-diphosphate + ATP + H2O + H+ (R01724, EC 6.3.4.21). Catalysed by nicotinate phosphoribosyltransferase: GQS_08740.
* Nicotinate D-ribonucleotide => Nicotinate D-ribonucleoside. Nicotinate D-ribonucleotide + H2O <=> Nicotinate D-ribonucleoside + Orthophosphate (R03346, EC 3.1.3.5). Catalysed by 5'/3'-nucleotidase: surE (GQS_02110).
* Nicotinamide => Nicotinate. Nicotinamide + H2O <=> Nicotinate + Ammonia (R01268, EC 3.5.1.19). Catalysed by nicotinamidase/pyrazinamidase: GQS_05190.
* Nicotinamide D-ribonucleotide <=> NAD+. ATP + Nicotinamide D-ribonucleotide <=> Diphosphate + NAD+ (R00137, EC 2.7.7.1). Catalysed by nicotinamide-nucleotide adenylyltransferase: GQS_09765.
* NAD+ => NADP+. ATP + NAD+ <=> ADP + NADP+ (R00104, EC 2.7.1.23). Catalysed by NAD+ kinase: ppnK (GQS_07255).
* NAD+ => Nicotinamide. NAD+ + Histone N6-acetyl-L-lysine + H2O <=> Nicotinamide + Histone-L-lysine + O-Acetyl-ADP-ribose + H+ (R10633, EC 2.3.1.286). Catalysed by NAD-dependent protein deacetylase/lipoamidase: GQS_00840.
* NAD+ => Nicotinamide. NAD+ + Protein N6-acetyl-L-lysine + H2O <=> Nicotinamide + Protein lysine + O-Acetyl-ADP-ribose + H+ (R10634, EC 2.3.1.286). Catalysed by NAD-dependent protein deacetylase/lipoamidase: GQS_00840.
* Nicotinamide D-ribonucleotide => Nicotinamide-beta-riboside. Nicotinamide D-ribonucleotide + H2O <=> Nicotinamide-beta-riboside + Orthophosphate (R02323, EC 3.1.3.5). Catalysed by 5'/3'-nucleotidase: surE.
